One subsystem of Path2Models BMID000000140503, a genome-scale metabolic model of Novosphingobium aromaticivorans (strain DSM 12444): 6 reactions and 4 genes.
The model assigns no subsystems; reactions are grouped by the KEGG pathway of their KEGG reaction, so a group may be only a fragment of its pathway. Arrows are two-way because the pipeline did not curate directions.

reaction | equation | compartment | EC | gene rule | PMID
(4-hydroxyphenyl)ethan-1-one,NADPH:oxygen oxidoreductase (ester-forming) | H2O + 4-hydroxyphenyl acetate + NADP(+) <-> H(+) + 4'-hydroxyacetophenone + dioxygen + NADPH | intracellular | 1.14.13.84 | Saro_2452 | -
R06883 | H2O + 1,2-bis(4-hydroxyphenyl)propan-2-ol + NAD(+) <-> H(+) + NADH(2-) + bisphenol A + dioxygen | intracellular | 1.14.-.- | Saro_2451 | -
R06888 | H2O + 2,3-Bis(4-hydroxyphenyl)-1,2-propanediol + NAD(+) <-> H(+) + NADH(2-) + 2,2-bis(4-hydroxyphenyl)-1-propanol + dioxygen | intracellular | 1.14.-.- | Saro_2451 | -
2,4'-dihydroxyacetophenone oxidoreductase (C-C-bond-cleaving) | 2 H(+) + 4-hydroxybenzoate + formate <-> 2,4'-dihydroxyacetophenone + dioxygen | intracellular | 1.13.11.41 | MetaCyc_GHBU_1897_MONOMER or MetaCyc_GHBU_1898_MONOMER | -
R09102 | Bis(4-hydroxyphenyl)methane <-> Bis(4-hydroxyphenyl)methanol | intracellular | 1.14.-.- | Saro_2451 | -
R09104 | 4,4'-Dihydroxybenzophenone <-> 4-Hydroxyphenyl-4-hydroxybenzoate | intracellular | 1.14.-.- | Saro_2451 | -

Genes: Saro_2452, Saro_2451, MetaCyc_GHBU_1897_MONOMER, MetaCyc_GHBU_1898_MONOMER

Subsystem: Bisphenol degradation